Monoterpenoid biosynthesis in Agathobacter rectalis ATCC 33656
Subsystem of 515619.6 (emmamglass/PATHGENN), a genome-scale metabolic model of Agathobacter rectalis ATCC 33656. It holds 3 reactions and 1 gene.
The model file names no subsystems; reactions are grouped by the subsystem or pathway that their identifiers have in BiGG, VMH, KEGG or MetaCyc, so a group may be only a fragment of its pathway.

1. (-)-Limonene,NADPH:oxygen oxidoreductase (6-hydroxylating) (rxn01786_c), EC 1.14.13.48
   Limonene + NADPH + O2 + H+ → (-)-trans-Carveol + H2O + NADP  (cytosol)
   Genes: ag:AAC25032

2. Carveol Dehydrogenase (rxn19263_c), EC 1.1.1.243
   NADP + (-)-trans-Carveol ⇌ Carvol + NADPH + H+  (cytosol)
   Genes: ag:AAC25032

3. (-)-Limonene,NADPH:oxygen oxidoreductase (7-hydroxylating) (rxn01788_c), EC 1.14.13.49
   NADPH + O2 + H+ + Limonene → Perillyl alcohol + H2O + NADP  (cytosol)
   Genes: ag:AAC25032